R Group Synthesis in Homo sapiens
Subsystem of HCT_116_Zielinski_2017_core (PhysiCelldFBA/dfba_sbml_models), a genome-scale metabolic model of Homo sapiens. It holds 5 reactions.
The model file names no subsystems; reactions are grouped by the subsystem or pathway that their identifiers have in BiGG, VMH, KEGG or MetaCyc, so a group may be only a fragment of its pathway.

- R total Coenzyme A + H2O ⇌ R total + CoA + H+ in the cytosol. R group coenzyme a ligase, no gene assigned.
- R total 2 coenzyme A + H2O ⇌ R total 2 position + CoA + H+ in the cytosol. R group coenzyme a ligase, no gene assigned.
- R total Coenzyme A ⇌ Palmitoyl-CoA (n-C16:0CoA) in the cytosol. R group to palmitate conversion, no gene assigned.
- Palmitoyl-CoA (n-C16:0CoA) → R group 1 Coenzyme A homo sapiens in the cytosol. R group artificial flux, no gene assigned.
- R total 2 coenzyme A ⇌ Palmitoyl-CoA (n-C16:0CoA) in the cytosol. R group to palmitate conversion, no gene assigned.